Pyruvate metabolism in an organism or community that the file does not name
Subsystem of ModelinRefCondition_e4p (SystemsBioinformatics/cbmpy), a genome-scale metabolic model of an organism or community that the file does not name. It holds 5 reactions.
The model file names no subsystems; reactions are grouped by the subsystem or pathway that their identifiers have in BiGG, VMH, KEGG or MetaCyc, so a group may be only a fragment of its pathway.

- Nicotinamide adenine dinucleotide + Reduced glutathione + D-Lactaldehyde <=> H+ + Nicotinamide adenine dinucleotide - reduced + (R)-S-Lactoylglutathione in the cytosol. D-Lactaldehyde_NAD+ oxidoreductase (glutathione-formylating), no gene assigned.
- Nicotinamide adenine dinucleotide + D-Lactate <=> H+ + Nicotinamide adenine dinucleotide - reduced + Pyruvate in the cytosol. D-lactate dehydrogenase (EC 1.1.1.28), no gene assigned.
- ATP + Acetate <=> ADP + Acetyl phosphate in the cytosol. acetate kinase (EC 2.7.2.1, 2.7.2.15), no gene assigned.
- Acetyl-CoA + Phosphate <=> Coenzyme A + Acetyl phosphate in the cytosol. phosphotransacetylase (EC 2.3.1.8), no gene assigned.
- ATP + Coenzyme A + Acetate => Diphosphate + Acetyl-CoA + AMP in the cytosol. acetyl-CoA synthetase (EC 6.2.1.1), no gene assigned.